One subsystem of KBase model GCF_000819565.1, a genome-scale metabolic model of Celeribacter indicus: 11 reactions and 19 genes.
The model file names no subsystems; reactions are grouped by the subsystem or pathway that their identifiers have in BiGG, VMH, KEGG or MetaCyc, so a group may be only a fragment of its pathway.

1. Propanoyl-CoA:carbon-dioxide ligase (ADP-forming), EC 6.4.1.3
   ATP + Propionyl-CoA + H2CO3 => ADP + Phosphate + H+ + D-methylmalonyl-CoA  (cytosol)
   Genes: P73_RS16995 or P73_RS17025

2. Methylmalonyl-CoA epimerase, EC 5.1.99.1
   L-methylmalonyl-CoA <=> D-methylmalonyl-CoA  (cytosol)
   Genes: P73_RS16985 and P73_RS18175

3. (2S,3S)-3-hydroxy-2-methylbutanoyl-CoA:NAD+ oxidoreductase, EC 1.1.1.178, 1.1.1.35
   NAD + 2-methyl-3-hydroxy-butyryl-CoA <=> NADH + H+ + 2-Methylacetoacetyl-CoA  (cytosol)
   Genes: P73_RS15160 and P73_RS04515

4. acetyl-CoA:propanoyl-CoA 2-C-acetyltransferase, EC 2.3.1.16, 2.3.1.9
   Acetyl-CoA + Propionyl-CoA <=> CoA + 2-Methylacetoacetyl-CoA  (cytosol)
   Genes: P73_RS04520 and P73_RS01730

5. L-Isoleucine:2-oxoglutarate aminotransferase, EC 2.6.1.42
   2-Oxoglutarate + L-Isoleucine <=> L-Glutamate + 3MOP  (cytosol)
   Genes: P73_RS01495

6. L-Valine:2-oxoglutarate aminotransferase, EC 2.6.1.42, 2.6.1.6
   2-Oxoglutarate + L-Valine <=> L-Glutamate + 3-Methyl-2-oxobutanoate  (cytosol)
   Genes: P73_RS01495

7. L-Leucine:2-oxoglutarate aminotransferase, EC 2.6.1.42, 2.6.1.6, 2.6.1.67
   2-Oxoglutarate + L-Leucine <=> L-Glutamate + 4MOP  (cytosol)
   Genes: P73_RS01495

8. (S)-3-Hydroxyisobutyryl-CoA hydro-lyase, EC 4.2.1.17
   H2O + Methacrylyl-CoA <=> (S)-3-Hydroxyisobutyryl-CoA  (cytosol)
   Genes: P73_RS08030 and P73_RS22620 and P73_RS07425 and P73_RS22115 and P73_RS22580 and P73_RS15160 and P73_RS22325 and P73_RS01720 and P73_RS22440

9. (2S,3S)-3-Hydroxy-2-methylbutanoyl-CoA hydro-liase, EC 4.2.1.17
   2-methyl-3-hydroxy-butyryl-CoA <=> H2O + Tiglyl-CoA  (cytosol)
   Genes: (P73_RS08030 and P73_RS22620 and P73_RS07425 and P73_RS22115 and P73_RS22580 and P73_RS15160 and P73_RS22325 and P73_RS01720 and P73_RS22440) or P73_RS04515

10. L-Alanine:3-oxopropanoate aminotransferase, EC 2.6.1.18
   L-Alanine + 3-Oxo-2-methylpropanoate <=> Pyruvate + L-3-Amino-isobutyrate  (cytosol)
   Genes: P73_RS12890

11. (R)-Methylmalonyl-CoA CoA-carbonylmutase, EC 5.4.99.2
   L-methylmalonyl-CoA <=> Succinyl-CoA  (cytosol)
   Genes: P73_RS16980

Genes: P73_RS16995, P73_RS17025, P73_RS15160, P73_RS04515, P73_RS01495, P73_RS08030, P73_RS22620, P73_RS07425, P73_RS22115, P73_RS22580, P73_RS22325, P73_RS01720, P73_RS22440, P73_RS16985, P73_RS18175, P73_RS12890, P73_RS16980, P73_RS04520, P73_RS01730

Subsystem: Valine, leucine and isoleucine degradation